Azotobacter vinelandii DJ (jmcamza/biotech-strains-gems): Cofactor and Prosthetic Group Biosynthesis
Organism: Azotobacter vinelandii DJ
126 reactions and 129 genes.
The model file names no subsystems; reactions are grouped by the subsystem or pathway that their identifiers have in BiGG, VMH, KEGG or MetaCyc, so a group may be only a fragment of its pathway.

1. 4-aminobenzoate synthase, EC 4.1.3.38
   4-amino-4-deoxychorismate -> 4-Aminobenzoate + H+ + Pyruvate  (cytosol)
   Genes: pabC or mltG

2. 1-deoxy-D-xylulose 5-phosphate synthase, EC 2.2.1.7
   Glyceraldehyde 3-phosphate + H+ + Pyruvate -> CO2 + 1-deoxy-D-xylulose 5-phosphate  (cytosol)
   Genes: dxs

3. 1-deoxy-D-xylulose reductoisomerase, EC 1.1.1.267
   1-deoxy-D-xylulose 5-phosphate + H+ + NADPH -> 2-C-methyl-D-erythritol 4-phosphate + NADP+  (cytosol)
   Genes: WP_012702408.1

4. 2-C-methyl-D-erythritol 4-phosphate cytidylyltransferase, EC 2.7.7.60
   2-C-methyl-D-erythritol 4-phosphate + CTP + H+ -> 4-(cytidine 5'-diphospho)-2-C-methyl-D-erythritol + Diphosphate  (cytosol)
   Genes: ispD

5. 4-(cytidine 5'-diphospho)-2-C-methyl-D-erythritol kinase, EC 2.7.1.148
   4-(cytidine 5'-diphospho)-2-C-methyl-D-erythritol + ATP -> 2-phospho-4-(cytidine 5'-diphospho)-2-C-methyl-D-erythritol + ADP + H+  (cytosol)
   Genes: ispE

6. 2-C-methyl-D-erythritol 2,4-cyclodiphosphate synthase, EC 4.6.1.12
   2-phospho-4-(cytidine 5'-diphospho)-2-C-methyl-D-erythritol -> 2-C-methyl-D-erythritol 2,4-cyclodiphosphate + CMP  (cytosol)
   Genes: ispF

7. 2C-methyl-D-erythritol 2,4 cyclodiphosphate dehydratase
   2-C-methyl-D-erythritol 2,4-cyclodiphosphate + NADH -> 1-hydroxy-2-methyl-2-(E)-butenyl 4-diphosphate + H2O + NAD+  (cytosol)
   Genes: ACZ5DL_RS19015

8. 1-hydroxy-2-methyl-2-(E)-butenyl 4-diphosphate reductase (dmpp), EC 1.17.1.2
   H+ + 1-hydroxy-2-methyl-2-(E)-butenyl 4-diphosphate + NADH -> Dimethylallyl diphosphate + H2O + NAD+  (cytosol)
   Genes: rpsA

9. Dimethylallyltranstransferase, EC 2.5.1.1
   Dimethylallyl diphosphate + Isopentenyl diphosphate -> Geranyl diphosphate + Diphosphate  (cytosol)
   Genes: ispA

10. Geranyltranstransferase, EC 2.5.1.10
   Geranyl diphosphate + Isopentenyl diphosphate -> Farnesyl diphosphate + Diphosphate  (cytosol)
   Genes: ispA

11. Heme O synthase, EC 2.5.1.-
   Farnesyl diphosphate + H2O + Protoheme -> Heme O + Diphosphate  (cytosol)
   Genes: cyoE

12. Octaprenyl pyrophosphate synthase, EC 2.5.1.90
   Farnesyl diphosphate + 5 Isopentenyl diphosphate -> All-trans-Octaprenyl diphosphate + 5 Diphosphate  (cytosol)
   Genes: ACZ5DL_RS04470

13. 1,4-dihydroxy-2-naphthoate octaprenyltransferase
   1,4-Dihydroxy-2-naphthoate + All-trans-Octaprenyl diphosphate -> 2-Demethylmenaquinone 8 + CO2 + H+ + Diphosphate  (cytosol)

14. S-adenosylmethione:2-demethylmenaquinone methyltransferase
   2-Demethylmenaquinone 8 + S-Adenosyl-L-methionine -> S-Adenosyl-L-homocysteine + H+ + Menaquinone 8  (cytosol)
   Genes: rraA or ubiE

15. Hydroxybenzoate octaprenyltransferase, EC 2.5.1.39
   4-Hydroxybenzoate + All-trans-Octaprenyl diphosphate -> 3-Octaprenyl-4-hydroxybenzoate + Diphosphate  (cytosol)
   Genes: ubiA

16. Octaprenyl-hydroxybenzoate decarboxylase, EC 4.1.1.98
   3-Octaprenyl-4-hydroxybenzoate + H+ -> 2-Octaprenylphenol + CO2  (cytosol)
   Genes: ubiD

17. 2-Octaprenylphenol hydroxylase
   2-Octaprenylphenol + 0.5 O2 -> 2-Octaprenyl-6-hydroxyphenol  (cytosol)
   Genes: ubiB

18. Undecaprenyl diphosphate synthase, EC 2.5.1, 2.5.1.31, 2.5.1.
   Farnesyl diphosphate + 8 Isopentenyl diphosphate -> 8 Diphosphate + Undecaprenyl diphosphate  (cytosol)
   Genes: uppS

19. Isopentenyl-diphosphate D-isomerase, EC 5.3.3.2
   Isopentenyl diphosphate <-> Dimethylallyl diphosphate  (cytosol)
   Genes: ACZ5DL_RS20315 or idi

20. 1-hydroxy-2-methyl-2-(E)-butenyl 4-diphosphate reductase (ipdp), EC 1.17.1.2
   H+ + 1-hydroxy-2-methyl-2-(E)-butenyl 4-diphosphate + NADH -> H2O + Isopentenyl diphosphate + NAD+  (cytosol)
   Genes: ispH or rpsA

21. Pyridoxine 5'-phosphate synthase
   1-deoxy-D-xylulose 5-phosphate + NAD+ + O-Phospho-4-hydroxy-L-threonine -> CO2 + H+ + 2 H2O + NADH + Pyridoxine 5'-phosphate + Phosphate  (cytosol)
   Genes: pdxJ and WP_012703150.1

22. Pyridoxine 5'-phosphate oxidase, EC 1.4.3.5
   O2 + Pyridoxine 5'-phosphate -> Hydrogen peroxide + Pyridoxal 5'-phosphate  (cytosol)
   Genes: pdxH

23. Thiazole phosphate synthesis
   ATP + L-Cysteine + 1-deoxy-D-xylulose 5-phosphate + L-Tyrosine -> 4-Methyl-5-(2-phosphoethyl)-thiazole + L-Alanine + AMP + CO2 + H+ + H2O + Diphosphate + 4-Hydroxy-benzyl alcohol  (cytosol)
   Genes: thiL

24. Thiamine-phosphate diphosphorylase, EC 2.5.1.3
   2-Methyl-4-amino-5-hydroxymethylpyrimidine diphosphate + 4-Methyl-5-(2-phosphoethyl)-thiazole + H+ -> Diphosphate + Thiamin monophosphate  (cytosol)
   Genes: thiE

25. Thiamine-phosphate kinase, EC 2.7.4.16
   ATP + Thiamin monophosphate -> ADP + Thiamine diphosphate  (cytosol)
   Genes: thiL or thiI

26. Thiamin pyrophosphatase, EC 3.6.1.15
   H2O + Thiamine diphosphate -> H+ + Phosphate + Thiamin monophosphate  (cytosol)
   Genes: ACZ5DL_RS10395

27. S-adenosylmethione:2-demthylmenaquinole methyltransferase (menaquinone 8), EC 2.1.1.163
   2-Demethylmenaquinol 8 + S-Adenosyl-L-methionine -> S-Adenosyl-L-homocysteine + H+ + Menaquinol 8  (cytosol)
   Genes: ubiE

28. 4-amino-2-methyl-5-phosphomethylpyrimidine synthetase
   5-amino-1-(5-phospho-D-ribosyl)imidazole + H2O + NAD+ -> 4-Amino-2-methyl-5-phosphomethylpyrimidine + 2 Formate + 3 H+ + NADH  (cytosol)
   Genes: thiC

29. Phosphomethylpyrimidine kinase, EC 2.7.4.7
   4-Amino-2-methyl-5-phosphomethylpyrimidine + ATP -> 2-Methyl-4-amino-5-hydroxymethylpyrimidine diphosphate + ADP  (cytosol)
   Genes: thiE or ACZ5DL_RS19300

30. 2-Methyl-4-amino-5-hydroxymethylpyrimidine diphosphatase
   2-Methyl-4-amino-5-hydroxymethylpyrimidine diphosphate + H2O -> 4-Amino-2-methyl-5-phosphomethylpyrimidine + H+ + Phosphate  (cytosol)
   Genes: ACZ5DL_RS10395

31. 5-amino-6-(5-phosphoribosylamino)uracil reductase, EC 1.1.1.193
   5-Amino-6-(5'-phosphoribosylamino)uracil + H+ + NADPH -> 5-Amino-6-(5'-phosphoribitylamino)uracil + NADP+  (cytosol)
   Genes: WP_072432509.1

32. Pyrimidine phosphatase, EC 3.1.3.-
   5-Amino-6-(5'-phosphoribitylamino)uracil + H2O -> 4-(1-D-Ribitylamino)-5-aminouracil + Phosphate  (cytosol)

33. Riboflavin synthase, EC 2.5.1.78
   4-(1-D-Ribitylamino)-5-aminouracil + 3,4-dihydroxy-2-butanone 4-phosphate -> 6,7-Dimethyl-8-(1-D-ribityl)lumazine + 2 H2O + Phosphate  (cytosol)
   Genes: ribH

34. Riboflavin synthase, EC 2.5.1.9
   2 6,7-Dimethyl-8-(1-D-ribityl)lumazine -> 4-(1-D-Ribitylamino)-5-aminouracil + Riboflavin  (cytosol)
   Genes: ACZ5DL_RS20440

35. Flavin reductase (NAD), EC 1.5.1.41
   H+ + NADH + Riboflavin -> NAD+ + Reduced riboflavin  (cytosol)
   Genes: ACZ5DL_RS01285

36. Riboflavin kinase, EC 2.7.1.26
   ATP + Riboflavin -> ADP + FMN + H+  (cytosol)
   Genes: WP_012700803.1 or ribF

37. FMN adenylyltransferase, EC 2.7.7.2
   ATP + FMN + H+ -> FAD + Diphosphate  (cytosol)
   Genes: ribF

38. FMN reductase, EC 1.5.1.42
   FMN + H+ + NADH -> Reduced FMN + NAD+  (cytosol)
   Genes: WP_012700464.1 or ACZ5DL_RS01285

39. FMN reductase, EC 1.5.1.39
   FMN + H+ + NADPH -> Reduced FMN + NADP+  (cytosol)
   Genes: ssuE or ACZ5DL_RS01285

40. Aspartate 1-decarboxylase, EC 4.1.1.15
   L-Aspartate + H+ -> Beta-Alanine + CO2  (cytosol)
   Genes: panD

41. Pantothenate synthase, EC 6.3.2.1
   Beta-Alanine + ATP + (R)-Pantoate -> AMP + H+ + (R)-Pantothenate + Diphosphate  (cytosol)
   Genes: panC

42. Pantothenate kinase, EC 2.7.1.33
   ATP + (R)-Pantothenate -> D-4'-Phosphopantothenate + ADP + H+  (cytosol)
   Genes: ACZ5DL_RS20770

43. L-aspartate oxidase, EC 1.4.3.16
   L-Aspartate + O2 -> H+ + Hydrogen peroxide + Iminoaspartate  (cytosol)
   Genes: nadB

44. Quinolinate synthase, EC 2.5.1.72
   Dihydroxyacetone phosphate + Iminoaspartate -> 2 H2O + Phosphate + Quinolinate  (cytosol)
   Genes: nadA

45. Nicotinate-nucleotide diphosphorylase (carboxylating), EC 2.4.2.19
   2 H+ + 5-Phospho-alpha-D-ribose 1-diphosphate + Quinolinate -> CO2 + Nicotinate D-ribonucleotide + Diphosphate  (cytosol)
   Genes: nadC

46. Biotin synthase (ala-L producing)
   L-Cysteine + Dethiobiotin -> L-Alanine + Biotin + 2 H+  (cytosol)
   Genes: bioB

47. Biotin synthase, EC 2.8.1.6
   Dethiobiotin + 2 Sulfur <-> Biotin + Hydrogen sulfide  (cytosol)

48. Biotin synthase, EC 2.8.1.6
   S-Adenosyl-L-methionine + Dethiobiotin + Sulfur -> Biotin + 5'-Deoxyadenosine + H+ + L-Methionine  (cytosol)
   Genes: bioB

49. 5'-deoxyadenosine nuclosidase
   5'-Deoxyadenosine + H2O -> 5'-deoxyribose + Adenine  (cytosol)

50. Chorismate pyruvate lyase, EC 4.1.3.40
   Chorismate -> 4-Hydroxybenzoate + Pyruvate  (cytosol)
   Genes: ACZ5DL_RS00770

51. Cyclic pyranopterin monophosphate synthase, EC 4.1.99.18
   GTP + H2O -> Cyclic pyranopterin monophosphate + Diphosphate  (cytosol)
   Genes: moaC and pqqE

52. Molybdopterin synthase
   Cyclic pyranopterin monophosphate + Cu2+ + 2 MoaD Protein with thiocarboxylate -> 5 H+ + 2 MoaD Protein with carboxylate + Molybdopterin  (cytosol)
   Genes: ACZ5DL_RS18400 and moaE

53. Molybdopterin synthase sulfurylase
   ATP + H+ + MoaD Protein with carboxylate -> MoaD Protein with bound AMP + Diphosphate  (cytosol)
   Genes: ACZ5DL_RS04175

54. MoaD sulfuration (nadh, assumed)
   IscS with bound sulfur + MoaD Protein with bound AMP + NADH -> AMP + IscS sulfur acceptor protein + MoaD Protein with thiocarboxylate + NAD+  (cytosol)
   Genes: ACZ5DL_RS18400 and ACZ5DL_RS04665

55. ISC Cysteine desulfuration
   L-Cysteine + IscS sulfur acceptor protein -> L-Alanine + IscS with bound sulfur  (cytosol)
   Genes: nifS or ACZ5DL_RS04665

56. ISC [2Fe-2S] regeneration
   [2Fe-1S] desulfurated iron-sulfur cluster + IscS with bound sulfur + IscU scaffold protein -> 4 H+ + IscS sulfur acceptor protein + IscU with bound [2Fe-2S] cluster  (cytosol)
   Genes: (nifU and nifS) or (iscU and ACZ5DL_RS04665)

57. ISC [2Fe-2S] Synthesis II
   FADH2 + 2 Fe2+ + 2 IscS with bound sulfur + IscU with bound [2Fe-2S] cluster -> FAD + 6 H+ + 2 IscS sulfur acceptor protein + IscU with two bound [2Fe-2S] clusters  (cytosol)
   Genes: (nifU and nifS) or (iscU and ACZ5DL_RS04665 and cyaY)

58. ISC [4Fe-4S] Reduction
   FADH2 + 2 H+ + IscU with two bound [2Fe-2S] clusters -> FAD + IscU with bound [4Fe-4S] cluster  (cytosol)
   Genes: iscU or (nifU and nifS)

59. ISC [4Fe-4S] Transfer
   4 H+ + IscU with bound [4Fe-4S] cluster -> [4Fe-4S] iron-sulfur cluster + IscU scaffold protein  (cytosol)
   Genes: (nifU and nifS) or (iscA and iscU)

60. Lipoate synthase
   [4Fe-4S] iron-sulfur cluster + 2 S-Adenosyl-L-methionine + H+ + NAD+ + Octanoate (protein bound) -> [2Fe-2S] iron-sulfur cluster + 2 5'-Deoxyadenosine + 2 Fe2+ + Lipoate (protein bound) + 2 L-Methionine + NADH  (cytosol)
   Genes: lipA

61. Biotin synthase
   [2Fe-2S] iron-sulfur cluster + S-Adenosyl-L-methionine + Dethiobiotin -> [2Fe-1S] desulfurated iron-sulfur cluster + Biotin + 5'-Deoxyadenosine + H+ + L-Methionine  (cytosol)
   Genes: bioB

62. Ferrochelatase, EC 4.99.1.1
   Fe2+ + Protoporphyrin -> 2 H+ + Protoheme  (cytosol)
   Genes: hemH

63. Sirohydrochlorin ferrochelatase, EC 4.99.1.4
   Fe2+ + Sirohydrochlorin -> 3 H+ + Siroheme  (cytosol)
   Genes: cysG

64. ISC [2Fe-2S] Transfer
   4 H+ + IscU with bound [2Fe-2S] cluster -> [2Fe-2S] iron-sulfur cluster + IscU scaffold protein  (cytosol)
   Genes: (nifU and nifS) or (iscA and iscU)

65. Molybdopterin adenylyltransferase, EC 2.7.7.75
   ATP + H+ + Molybdopterin -> Adenylated molybdopterin + Diphosphate  (cytosol)
   Genes: moaB

66. Bis-molybdenum cofactor synthase
   Molybdenum cofactor + Adenylated molybdopterin -> AMP + Bis-molybdenum cofactor + Cu2+  (cytosol)
   Genes: ACZ5DL_RS17055

67. Bis-molybdopterin guanine dinucleotide synthase (single GDP)
   Bis-molybdenum cofactor + GTP + H+ -> Bis-molybdopterin mono-guanine dinucleotide + Diphosphate  (cytosol)
   Genes: WP_012700046.1

68. Bis-molybdopterin guanine dinucleotide synthase
   Bis-molybdopterin mono-guanine dinucleotide + GTP + H+ -> Bis-molybdopterin guanine dinucleotide + Diphosphate  (cytosol)
   Genes: WP_012700046.1

69. Molybdenum cofactor synthase
   2 H+ + Molybdate + Adenylated molybdopterin -> AMP + Cu2+ + H2O + Molybdenum cofactor  (cytosol)
   Genes: ACZ5DL_RS17055

70. 3,4-Dihydroxy-2-butanone-4-phosphate synthase, EC 4.1.99.12
   D-Ribulose 5-phosphate -> 3,4-dihydroxy-2-butanone 4-phosphate + Formate + H+  (cytosol)
   Genes: ribBA

71. Dihydrofolate synthase, EC 6.3.2.17
   ATP + Dihydropteroate + L-Glutamate -> ADP + 7,8-Dihydrofolate + H+ + Phosphate  (cytosol)
   Genes: folC

72. Dihydrofolate reductase, EC 1.5.1.3
   7,8-Dihydrofolate + H+ + NADPH <-> NADP+ + 5,6,7,8-Tetrahydrofolate  (cytosol)
   Genes: WP_012699682.1 or ACZ5DL_RS00940

73. Erythrose 4-phosphate dehydrogenase, EC 1.2.1.72
   D-Erythrose 4-phosphate + H2O + NAD+ <-> 4-Phospho-D-erythronate + 2 H+ + NADH  (cytosol)
   Genes: epd or ACZ5DL_RS11535

74. Erythronate 4-phosphate (4per) dehydrogenase, EC 1.1.1.290
   4-Phospho-D-erythronate + NAD+ <-> H+ + NADH + 2-Oxo-3-hydroxy-4-phosphobutanoate  (cytosol)
   Genes: pdxB

75. O-Phospho-4-hydroxy-L-threonine:2-oxoglutarate aminotransferase, EC 2.6.1.52
   L-Glutamate + 2-Oxo-3-hydroxy-4-phosphobutanoate <-> 2-Oxoglutarate + O-Phospho-4-hydroxy-L-threonine  (cytosol)
   Genes: serC

76. 4-Hydroxy-L-threonine synthase, EC 4.2.3.1
   H2O + O-Phospho-4-hydroxy-L-threonine -> 4-Hydroxy-L-threonine + Phosphate  (cytosol)
   Genes: thrC

77. 4-Hydroxy-L-threonine kinase, EC 2.7.1
   4-Hydroxy-L-threonine + ATP -> ADP + H+ + O-Phospho-4-hydroxy-L-threonine  (cytosol)

78. FAD reductase, EC 1.5.1.45
   FAD + H+ + NADH -> FADH2 + NAD+  (cytosol)
   Genes: ACZ5DL_RS16620 or ACZ5DL_RS01285

79. Fe(III) reduction
   FADH2 + 2 Fe3+ -> FAD + 2 Fe2+ + 2 H+  (cytosol)
   Genes: ACZ5DL_RS01285

80. Gamma-glutamylcysteine synthetase, EC 6.3.2.2
   ATP + L-Cysteine + L-Glutamate -> ADP + Gamma-L-Glutamyl-L-cysteine + H+ + Phosphate  (cytosol)
   Genes: gshA

81. Glutathione synthetase, EC 6.3.2.3
   ATP + Gamma-L-Glutamyl-L-cysteine + Glycine -> ADP + Reduced glutathione + H+ + Phosphate  (cytosol)
   Genes: gshB

82. Formaldehyde glutathione ligase (spontaneous), EC 4.4.1.22
   Formaldehyde + Reduced glutathione <-> Hydroxymethylglutathione  (cytosol)
   Genes: none (spontaneous)

83. Formaldehyde dehydrogenase, EC 1.1.1, 1.1.1.284
   Hydroxymethylglutathione + NAD+ <-> S-Formylglutathione + H+ + NADH  (cytosol)
   Genes: ACZ5DL_RS05420

84. S-Formylglutathione hydralase, EC 3.1.2.12
   S-Formylglutathione + H2O -> Formate + Reduced glutathione + H+  (cytosol)
   Genes: fghA

85. Glutathione oxidoreductase, EC 1.8.1.7
   Oxidized glutathione + H+ + NADPH <-> 2 Reduced glutathione + NADP+  (cytosol)
   Genes: gorA

86. Glutathione hydralase (periplasmic), EC 3.4.19, 3.4.19.13
   Reduced glutathione + H2O -> Cys-Gly + L-Glutamate  (periplasm)
   Genes: ggt

87. GTP cyclohydrolase I, EC 3.5.4.16
   GTP + H2O -> 2-Amino-4-hydroxy-6-(erythro-1,2,3-trihydroxypropyl)dihydropteridine triphosphate + Formate + H+  (cytosol)
   Genes: folE or folE2

88. Dihydroneopterin triphosphate pyrophosphatase, EC 3.6.1.67
   2-Amino-4-hydroxy-6-(erythro-1,2,3-trihydroxypropyl)dihydropteridine triphosphate + H2O -> Dihydroneopterin monophosphate + H+ + Diphosphate  (cytosol)
   Genes: ACZ5DL_RS17415 or WP_012700473.1 or ACZ5DL_RS14265 or recQ or ACZ5DL_RS00880

89. Dihydroneopterin monophosphate dephosphorylase, EC 3.6.1.-
   Dihydroneopterin monophosphate + H2O -> Dihydroneopterin + Phosphate  (cytosol)
   Genes: WP_012700473.1 or ACZ5DL_RS14265 or recQ or ACZ5DL_RS00880 or ACZ5DL_RS15620

90. GTP diphosphokinase, EC 2.7.6.5
   ATP + GTP -> AMP + Guanosine 3'-diphosphate 5'-triphosphate + H+  (cytosol)
   Genes: relA

91. Guanosine-5'-triphosphate,3'-diphosphate diphosphatase, EC 3.6.1.40
   Guanosine 3'-diphosphate 5'-triphosphate + H2O -> H+ + Phosphate + Guanosine 3',5'-bis(diphosphate)  (cytosol)
   Genes: ppx

92. Guanosine-3',5'-bis(diphosphate) 3'-diphosphatase, EC 3.1.7.2
   H2O + Guanosine 3',5'-bis(diphosphate) -> GDP + Diphosphate  (cytosol)
   Genes: spoT

93. Hydroxymethylpyrimidine kinase (ATP), EC 2.7.1.49
   4-Amino-5-hydroxymethyl-2-methylpyrimidine + ATP -> 4-Amino-2-methyl-5-phosphomethylpyrimidine + ADP + H+  (cytosol)
   Genes: thiE or ACZ5DL_RS19300 or cysZ

94. Isochorismate synthase, EC 5.4.4.2
   Chorismate <-> Isochorismate  (cytosol)
   Genes: ACZ5DL_RS13680

95. Isochorismatase, EC 3.3.2.1
   H2O + Isochorismate -> 2,3-Dihydro-2,3-dihydroxybenzoate + Pyruvate  (cytosol)
   Genes: WP_012700724.1

96. 2,3-dihydro-2,3-dihydroxybenzoate dehydrogenase, EC 1.3.1.28
   2,3-Dihydro-2,3-dihydroxybenzoate + NAD+ <-> 2,3-Dihydroxybenzoate + H+ + NADH  (cytosol)
   Genes: ACZ5DL_RS13700

97. 2,3-dihydroxybenzoate adenylate synthase, EC 2.7.7.58
   2,3-Dihydroxybenzoate + ATP + H+ -> (2,3-Dihydroxybenzoyl)adenylate + Diphosphate  (cytosol)
   Genes: ACZ5DL_RS13685

98. Enterochelin synthase
   3 (2,3-Dihydroxybenzoyl)adenylate + 3 L-seryl-AMP -> 6 AMP + Enterochelin + 9 H+  (cytosol)
   Genes: ACZ5DL_RS08045

99. Lipoyl(octanoyl) transferase
   H+ + Octanoyl-ACP (n-C8:0ACP) -> Acyl carrier protein + Octanoate (protein bound)  (cytosol)
   Genes: lipB

100. 3-methyl-2-oxobutanoate hydroxymethyltransferase, EC 2.1.2.11
   3-Methyl-2-oxobutanoate + H2O + 5,10-Methylenetetrahydrofolate -> 2-Dehydropantoate + 5,6,7,8-Tetrahydrofolate  (cytosol)
   Genes: panB or panB

101. 2-dehydropantoate 2-reductase, EC 1.1.1.169
   2-Dehydropantoate + H+ + NADPH -> NADP+ + (R)-Pantoate  (cytosol)
   Genes: WP_012699986.1 or ACZ5DL_RS02190

102. NAD diphosphatase, EC 3.6.1.9
   H2O + NAD+ -> AMP + 2 H+ + NMN  (cytosol)
   Genes: WP_012701321.1 or ligA

103. NMN nucleosidase, EC 3.2.2.14
   H2O + NMN -> H+ + Nicotinamide + Alpha-D-Ribose 5-phosphate  (cytosol)

104. Nicotinamidase, EC 3.5.1.19
   H2O + Nicotinamide -> Nicotinate + Ammonium  (cytosol)
   Genes: ACZ5DL_RS23215 or ACZ5DL_RS12550 or pncA

105. NAD kinase, EC 2.7.1.23
   ATP + NAD+ -> ADP + H+ + NADP+  (cytosol)
   Genes: ACZ5DL_RS07700

106. NAD synthase (nh3), EC 6.3.1.5
   ATP + Deamino-NAD+ + Ammonium -> AMP + H+ + NAD+ + Diphosphate  (cytosol)
   Genes: WP_012699840.1

107. Nmn hydrolysis, EC 3.1.3.5
   H2O + NMN -> Phosphate + N Ribosylnicotinamide C11H15N2O5  (extracellular space)
   Genes: queD

108. Phosphopantothenoylcysteine decarboxylase, EC 4.1.1.36
   N-((R)-4-Phosphopantothenoyl)-L-cysteine + H+ -> CO2 + Pantetheine 4'-phosphate  (cytosol)
   Genes: coaBC

109. Pantetheine-phosphate adenylyltransferase, EC 2.7.7.3
   ATP + H+ + Pantetheine 4'-phosphate -> Dephospho-CoA + Diphosphate  (cytosol)
   Genes: coaD

110. Dephospho-CoA kinase, EC 2.7.1.24
   ATP + Dephospho-CoA -> ADP + CoA + H+  (cytosol)
   Genes: coaE

111. (L-seryl)adenylate synthase
   ATP + H+ + L-Serine <-> Diphosphate + L-seryl-AMP  (cytosol)
   Genes: ACZ5DL_RS13695

112. O-succinylbenzoate-CoA synthase, EC 4.2.1.113
   2-Succinyl-6-hydroxy-2,4-cyclohexadiene-1-carboxylate -> H2O + O-Succinylbenzoate  (cytosol)

113. O-succinylbenzoate-CoA ligase, EC 6.2.1.26
   ATP + CoA + O-Succinylbenzoate -> AMP + Diphosphate + O-Succinylbenzoyl-CoA  (cytosol)
   Genes: ACZ5DL_RS13230

114. Naphthoate synthase, EC 4.1.3.36
   O-Succinylbenzoyl-CoA -> CoA + 1,4-Dihydroxy-2-naphthoate  (cytosol)
   Genes: ACZ5DL_RS06285

115. Coproporphyrinogen oxidase (O2 required), EC 1.3.3.3
   Coproporphyrinogen III + 2 H+ + O2 -> 2 CO2 + 2 H2O + Protoporphyrinogen IX  (cytosol)
   Genes: WP_012698718.1

116. Protoporphyrinogen oxidase (aerobic), EC 1.3.3.4
   1.5 O2 + Protoporphyrinogen IX -> 3 H2O + Protoporphyrin  (cytosol)
   Genes: prmB or hemJ

117. Oxygen Independent coproporphyrinogen-III oxidase, EC 1.3.99.22
   2 S-Adenosyl-L-methionine + Coproporphyrinogen III -> 2 CO2 + 2 5'-Deoxyadenosine + 2 L-Methionine + Protoporphyrinogen IX  (cytosol)
   Genes: WP_012698988.1 or hemN

118. Glutamate-1-semialdehyde aminotransferase, EC 5.4.3.8
   L-Glutamate 1-semialdehyde <-> 5-Amino-4-oxopentanoate  (cytosol)
   Genes: hemL

119. Porphobilinogen synthase, EC 4.2.1.24
   2 5-Amino-4-oxopentanoate -> H+ + 2 H2O + Porphobilinogen  (cytosol)
   Genes: hemB

120. Hydroxymethylbilane synthase, EC 4.3.1.8
   H2O + 4 Porphobilinogen -> Hydroxymethylbilane + 4 Ammonium  (cytosol)
   Genes: hemC

121. Uroporphyrinogen-III synthase, EC 4.2.1.75
   Hydroxymethylbilane -> H2O + Uroporphyrinogen III  (cytosol)
   Genes: ACZ5DL_RS01185

122. Uroporphyrinogen methyltransferase, EC 2.1.1.107
   2 S-Adenosyl-L-methionine + Uroporphyrinogen III -> 2 S-Adenosyl-L-homocysteine + Dihydrosirohydrochlorin + H+  (cytosol)
   Genes: cobA or cysG or WP_012703225.1

123. Sirohydrochlorin dehydrogenase (NAD), EC 1.3.1.76
   Dihydrosirohydrochlorin + NAD+ -> H+ + NADH + Sirohydrochlorin  (cytosol)
   Genes: cysG

124. Uroporphyrinogen decarboxylase (uroporphyrinogen III), EC 4.1.1.37
   4 H+ + Uroporphyrinogen III -> 4 CO2 + Coproporphyrinogen III  (cytosol)
   Genes: hemE

125. Glutamyl-tRNA reductase, EC 1.2.1.70
   L-Glutamyl-tRNA(Glu) + H+ + NADPH -> L-Glutamate 1-semialdehyde + NADP+ + TRNA (Glu)  (cytosol)
   Genes: hemA

126. Glutamyl-tRNA synthetase, EC 6.1.1.24
   ATP + L-Glutamate + TRNA (Glu) -> AMP + L-Glutamyl-tRNA(Glu) + Diphosphate  (cytosol)
   Genes: gltX or gluQRS

Genes: ACZ5DL_RS10395, thrC, pabC, mltG, ubiE, rraA, thiC, WP_072432509.1, panD, nadB, ACZ5DL_RS17055, WP_012700046.1, bioB, ispE, ACZ5DL_RS00770, moaC, pqqE, WP_012698718.1, WP_012698988.1, hemN, ribBA, ACZ5DL_RS13700, ACZ5DL_RS13685, WP_012699682.1, ACZ5DL_RS00940, folC, ispA, rpsA, WP_012700473.1, ACZ5DL_RS14265, recQ, ACZ5DL_RS00880, ACZ5DL_RS15620, ACZ5DL_RS17415, coaE, WP_012699986.1, ACZ5DL_RS02190, WP_012702408.1, dxs, epd, ACZ5DL_RS11535, ACZ5DL_RS08045, ACZ5DL_RS16620, ACZ5DL_RS01285, ACZ5DL_RS05420, hemH, ribF, WP_012700464.1, ssuE, hemL, gshA, hemA, gltX, gluQRS, gorA, ggt, gshB, folE, folE2, ppx, relA, ubiA, cyoE, hemC, thiE, ACZ5DL_RS19300, cysZ, nifU, nifS, iscU, ACZ5DL_RS04665, cyaY, iscA, ACZ5DL_RS13680, WP_012700724.1, ACZ5DL_RS20315, idi, ispH, lipB, lipA, ACZ5DL_RS19015, ispF, ispD, ACZ5DL_RS18400, panB, moaB, moaE, ACZ5DL_RS04175, WP_012701321.1, ligA, ACZ5DL_RS07700, WP_012699840.1, queD, ACZ5DL_RS23215, ACZ5DL_RS12550, pncA, nadC, ACZ5DL_RS06285, ACZ5DL_RS04470, serC, ubiD, ubiB, panC, pdxH, pdxJ, WP_012703150.1, pdxB, ACZ5DL_RS20770, hemB, coaBC, spoT, prmB, hemJ, coaD, nadA, WP_012700803.1, ribH, ACZ5DL_RS20440, ACZ5DL_RS13695, fghA, cysG, ACZ5DL_RS13230, thiL, thiI, uppS, cobA, WP_012703225.1, ACZ5DL_RS01185, hemE